Transport reactions in Homo sapiens (part 9 of 21)
Subsystem of blankName (saracardoso/Metabolic_Models), a genome-scale metabolic model of Homo sapiens. It holds 4034 reactions and 586 genes.

1363. MAR06187
   glutathionyl-leukotriene C4 [cytosol] + HCO3- [cytosol] + prostaglandin D3 [extracellular] -> glutathionyl-leukotriene C4 [extracellular] + HCO3- [extracellular] + prostaglandin D3 [cytosol]
   Genes: SLCO1B1
   Evidence: PMID 14579113, 11076396 Closed in the default model.

1364. MAR06267
   prostaglandin D3 [cytosol] -> prostaglandin D3 [extracellular]
   Genes: SLC22A10
   Evidence: PMID 12883891, 12856180, 11023036, 1554704, 18021224, 4553030, 793184, 8725559, 8781017, 12739169 Closed in the default model.

1365. MAR06188
   HCO3- [cytosol] + prostaglandin D3 [extracellular] + S-glutathionyl-2-4-dinitrobenzene [cytosol] -> HCO3- [extracellular] + prostaglandin D3 [cytosol] + S-glutathionyl-2-4-dinitrobenzene [extracellular]
   Genes: SLCO1B1
   Evidence: PMID 14579113, 11076396 Closed in the default model.

1366. MAR06189
   HCO3- [cytosol] + prostaglandin D3 [extracellular] + S-glutathionyl-ethacrynic acid [cytosol] -> HCO3- [extracellular] + prostaglandin D3 [cytosol] + S-glutathionyl-ethacrynic acid [extracellular]
   Genes: SLCO1B1
   Evidence: PMID 14579113, 11076396 Closed in the default model.

1367. MAR06232
   GSH [cytosol] + HCO3- [cytosol] + prostaglandin D3 [extracellular] -> GSH [extracellular] + HCO3- [extracellular] + prostaglandin D3 [cytosol]
   Genes: SLCO2A1
   Evidence: PMID 11076394, 11076396, 14579113 Closed in the default model.

1368. MAR06190
   glutathionyl-leukotriene C4 [cytosol] + HCO3- [cytosol] + prostaglandin E1 [extracellular] -> glutathionyl-leukotriene C4 [extracellular] + HCO3- [extracellular] + prostaglandin E1 [cytosol]
   Genes: SLCO1B1
   Evidence: PMID 14579113, 11076396 Closed in the default model.

1369. MAR08934
   ATP [cytosol] + H2O [cytosol] + prostaglandin E1 [cytosol] -> ADP [cytosol] + H+ [cytosol] + Pi [cytosol] + prostaglandin E1 [extracellular]
   Genes: ABCC4 Closed in the default model.

1370. MAR06191
   HCO3- [cytosol] + prostaglandin E1 [extracellular] + S-glutathionyl-2-4-dinitrobenzene [cytosol] -> HCO3- [extracellular] + prostaglandin E1 [cytosol] + S-glutathionyl-2-4-dinitrobenzene [extracellular]
   Genes: SLCO1B1
   Evidence: PMID 14579113, 11076396 Closed in the default model.

1371. MAR06192
   HCO3- [cytosol] + prostaglandin E1 [extracellular] + S-glutathionyl-ethacrynic acid [cytosol] -> HCO3- [extracellular] + prostaglandin E1 [cytosol] + S-glutathionyl-ethacrynic acid [extracellular]
   Genes: SLCO1B1
   Evidence: PMID 14579113, 11076396 Closed in the default model.

1372. MAR06233
   GSH [cytosol] + HCO3- [cytosol] + prostaglandin E1 [extracellular] -> GSH [extracellular] + HCO3- [extracellular] + prostaglandin E1 [cytosol]
   Genes: SLCO2A1
   Evidence: PMID 11076394, 11076396, 14579113 Closed in the default model.

1373. MAR06268
   prostaglandin E1 [extracellular] -> prostaglandin E1 [cytosol]
   Genes: SLCO2A1 or SLCO3A1
   Evidence: PMID 12883891, 12856180, 11023036, 1554704, 18021224, 4553030, 793184, 8725559, 8781017, 12739169 Closed in the default model.

1374. MAR08933
   HCO3- [cytosol] + prostaglandin E1 [extracellular] -> HCO3- [extracellular] + prostaglandin E1 [cytosol]
   Genes: SLCO2A1

1375. MAR06196
   glutathionyl-leukotriene C4 [cytosol] + HCO3- [cytosol] + prostaglandin F1alpha [extracellular] -> glutathionyl-leukotriene C4 [extracellular] + HCO3- [extracellular] + prostaglandin F1alpha [cytosol]
   Genes: SLCO1B1
   Evidence: PMID 14579113, 11076396 Closed in the default model.

1376. MAR06270
   prostaglandin F1alpha [cytosol] <-> prostaglandin F1alpha [extracellular]
   Genes: SLC22A10
   Evidence: PMID 12883891, 12856180, 11023036, 1554704, 18021224, 4553030, 793184, 8725559, 8781017, 12739169

1377. MAR06197
   HCO3- [cytosol] + prostaglandin F1alpha [extracellular] + S-glutathionyl-2-4-dinitrobenzene [cytosol] -> HCO3- [extracellular] + prostaglandin F1alpha [cytosol] + S-glutathionyl-2-4-dinitrobenzene [extracellular]
   Genes: SLCO1B1
   Evidence: PMID 14579113, 11076396 Closed in the default model.

1378. MAR06198
   HCO3- [cytosol] + prostaglandin F1alpha [extracellular] + S-glutathionyl-ethacrynic acid [cytosol] -> HCO3- [extracellular] + prostaglandin F1alpha [cytosol] + S-glutathionyl-ethacrynic acid [extracellular]
   Genes: SLCO1B1
   Evidence: PMID 14579113, 11076396 Closed in the default model.

1379. MAR06235
   GSH [cytosol] + HCO3- [cytosol] + prostaglandin F1alpha [extracellular] -> GSH [extracellular] + HCO3- [extracellular] + prostaglandin F1alpha [cytosol]
   Genes: SLCO2A1
   Evidence: PMID 11076394, 11076396, 14579113 Closed in the default model.

1380. MAR06199
   glutathionyl-leukotriene C4 [cytosol] + HCO3- [cytosol] + prostaglandin F2alpha [extracellular] -> glutathionyl-leukotriene C4 [extracellular] + HCO3- [extracellular] + prostaglandin F2alpha [cytosol]
   Genes: SLCO1B1
   Evidence: PMID 14579113, 11076396 Closed in the default model.

1381. MAR06202
   glutathionyl-leukotriene C4 [cytosol] + HCO3- [cytosol] + prostaglandin F2beta [extracellular] -> glutathionyl-leukotriene C4 [extracellular] + HCO3- [extracellular] + prostaglandin F2beta [cytosol]
   Genes: SLCO1B1
   Evidence: PMID 14579113, 11076396 Closed in the default model.

1382. MAR06271
   prostaglandin F2beta [cytosol] -> prostaglandin F2beta [extracellular]
   Genes: SLC22A10
   Evidence: PMID 12883891, 12856180, 11023036, 1554704, 18021224, 4553030, 793184, 8725559, 8781017, 12739169 Closed in the default model.

1383. MAR06203
   HCO3- [cytosol] + prostaglandin F2beta [extracellular] + S-glutathionyl-2-4-dinitrobenzene [cytosol] -> HCO3- [extracellular] + prostaglandin F2beta [cytosol] + S-glutathionyl-2-4-dinitrobenzene [extracellular]
   Genes: SLCO1B1
   Evidence: PMID 14579113, 11076396 Closed in the default model.

1384. MAR06204
   HCO3- [cytosol] + prostaglandin F2beta [extracellular] + S-glutathionyl-ethacrynic acid [cytosol] -> HCO3- [extracellular] + prostaglandin F2beta [cytosol] + S-glutathionyl-ethacrynic acid [extracellular]
   Genes: SLCO1B1
   Evidence: PMID 14579113, 11076396 Closed in the default model.

1385. MAR06237
   GSH [cytosol] + HCO3- [cytosol] + prostaglandin F2beta [extracellular] -> GSH [extracellular] + HCO3- [extracellular] + prostaglandin F2beta [cytosol]
   Genes: SLCO2A1
   Evidence: PMID 11076394, 11076396, 14579113 Closed in the default model.

1386. MAR06205
   glutathionyl-leukotriene C4 [cytosol] + HCO3- [cytosol] + prostaglandin G2 [extracellular] -> glutathionyl-leukotriene C4 [extracellular] + HCO3- [extracellular] + prostaglandin G2 [cytosol]
   Genes: SLCO1B1
   Evidence: PMID 14579113, 11076396 Closed in the default model.

1387. MAR06272
   prostaglandin G2 [cytosol] -> prostaglandin G2 [extracellular]
   Genes: SLC22A10
   Evidence: PMID 12883891, 12856180, 11023036, 1554704, 18021224, 4553030, 793184, 8725559, 8781017, 12739169 Closed in the default model.

1388. MAR06206
   HCO3- [cytosol] + prostaglandin G2 [extracellular] + S-glutathionyl-2-4-dinitrobenzene [cytosol] -> HCO3- [extracellular] + prostaglandin G2 [cytosol] + S-glutathionyl-2-4-dinitrobenzene [extracellular]
   Genes: SLCO1B1
   Evidence: PMID 14579113, 11076396 Closed in the default model.

1389. MAR01306
   prostaglandin G2 [cytosol] -> prostaglandin G2 [endoplasmic reticulum] Closed in the default model.

1390. MAR06207
   HCO3- [cytosol] + prostaglandin G2 [extracellular] + S-glutathionyl-ethacrynic acid [cytosol] -> HCO3- [extracellular] + prostaglandin G2 [cytosol] + S-glutathionyl-ethacrynic acid [extracellular]
   Genes: SLCO1B1
   Evidence: PMID 14579113, 11076396 Closed in the default model.

1391. MAR06238
   GSH [cytosol] + HCO3- [cytosol] + prostaglandin G2 [extracellular] -> GSH [extracellular] + HCO3- [extracellular] + prostaglandin G2 [cytosol]
   Genes: SLCO2A1
   Evidence: PMID 11076394, 11076396, 14579113 Closed in the default model.

1392. MAR06208
   glutathionyl-leukotriene C4 [cytosol] + HCO3- [cytosol] + prostaglandin H2 [extracellular] -> glutathionyl-leukotriene C4 [extracellular] + HCO3- [extracellular] + prostaglandin H2 [cytosol]
   Genes: SLCO1B1
   Evidence: PMID 14579113, 11076396 Closed in the default model.

1393. MAR06273
   prostaglandin H2 [cytosol] -> prostaglandin H2 [extracellular]
   Genes: SLC22A10
   Evidence: PMID 12883891, 12856180, 11023036, 1554704, 18021224, 4553030, 793184, 8725559, 8781017, 12739169 Closed in the default model.

1394. MAR06209
   HCO3- [cytosol] + prostaglandin H2 [extracellular] + S-glutathionyl-2-4-dinitrobenzene [cytosol] -> HCO3- [extracellular] + prostaglandin H2 [cytosol] + S-glutathionyl-2-4-dinitrobenzene [extracellular]
   Genes: SLCO1B1
   Evidence: PMID 14579113, 11076396 Closed in the default model.

1395. MAR01311
   prostaglandin H2 [cytosol] <-> prostaglandin H2 [endoplasmic reticulum]

1396. MAR06210
   HCO3- [cytosol] + prostaglandin H2 [extracellular] + S-glutathionyl-ethacrynic acid [cytosol] -> HCO3- [extracellular] + prostaglandin H2 [cytosol] + S-glutathionyl-ethacrynic acid [extracellular]
   Genes: SLCO1B1
   Evidence: PMID 14579113, 11076396 Closed in the default model.

1397. MAR06239
   GSH [cytosol] + HCO3- [cytosol] + prostaglandin H2 [extracellular] -> GSH [extracellular] + HCO3- [extracellular] + prostaglandin H2 [cytosol]
   Genes: SLCO2A1
   Evidence: PMID 11076394, 11076396, 14579113 Closed in the default model.

1398. MAR08936
   HCO3- [cytosol] + prostaglandin H2 [extracellular] -> HCO3- [extracellular] + prostaglandin H2 [cytosol]
   Genes: SLCO2A1 Closed in the default model.

1399. MAR06211
   glutathionyl-leukotriene C4 [cytosol] + HCO3- [cytosol] + prostaglandin I2 [extracellular] -> glutathionyl-leukotriene C4 [extracellular] + HCO3- [extracellular] + prostaglandin I2 [cytosol]
   Genes: SLCO1B1
   Evidence: PMID 14579113, 11076396 Closed in the default model.

1400. MAR06274
   prostaglandin I2 [cytosol] -> prostaglandin I2 [extracellular]
   Genes: SLC22A10
   Evidence: PMID 12883891, 12856180, 11023036, 1554704, 18021224, 4553030, 793184, 8725559, 8781017, 12739169 Closed in the default model.

1401. MAR06212
   HCO3- [cytosol] + prostaglandin I2 [extracellular] + S-glutathionyl-2-4-dinitrobenzene [cytosol] -> HCO3- [extracellular] + prostaglandin I2 [cytosol] + S-glutathionyl-2-4-dinitrobenzene [extracellular]
   Genes: SLCO1B1
   Evidence: PMID 14579113, 11076396 Closed in the default model.

1402. MAR01309
   prostaglandin I2 [cytosol] -> prostaglandin I2 [endoplasmic reticulum] Closed in the default model.

1403. Formation of Prostaglandin I2
   prostaglandin I2 -> 15-Keto-Prostaglandin F2A  (cytosol)
   Evidence: PMID 21962087 Closed in the default model.

1404. MAR06213
   HCO3- [cytosol] + prostaglandin I2 [extracellular] + S-glutathionyl-ethacrynic acid [cytosol] -> HCO3- [extracellular] + prostaglandin I2 [cytosol] + S-glutathionyl-ethacrynic acid [extracellular]
   Genes: SLCO1B1
   Evidence: PMID 14579113, 11076396 Closed in the default model.

1405. MAR06240
   GSH [cytosol] + HCO3- [cytosol] + prostaglandin I2 [extracellular] -> GSH [extracellular] + HCO3- [extracellular] + prostaglandin I2 [cytosol]
   Genes: SLCO2A1
   Evidence: PMID 11076394, 11076396, 14579113 Closed in the default model.

1406. MAR08937
   HCO3- [cytosol] + prostaglandin I2 [extracellular] -> HCO3- [extracellular] + prostaglandin I2 [cytosol] Closed in the default model.

1407. Resistance-Nodulation-Cell Division (Rnd) Tcdb:2.A.60.1.14
   glutathionyl-leukotriene C4 [cytosol] + HCO3- [cytosol] + Chenodeoxycholate [extracellular] -> glutathionyl-leukotriene C4 [extracellular] + HCO3- [extracellular] + Chenodeoxycholate [cytosol]
   Genes: SLCO1A2
   Evidence: PMID 11076394, 11076396, 14579113 Closed in the default model.

1408. ATP-Binding Cassette (ABC) Tcdb:3.A.1.208.2
   ATP [cytosol] + H2O [cytosol] + Chenodeoxycholate [cytosol] -> ADP [cytosol] + H+ [cytosol] + Pi [cytosol] + Chenodeoxycholate [extracellular]
   Genes: ABCC2
   Evidence: PMID 14716480, 15209530, 15297262 Closed in the default model.

1409. Glycoside-Pentoside-Hexuronide (Gph):Cation Symporter Tcdb:2.A.28.1.1
   2 Na+ [extracellular] + Chenodeoxycholate [extracellular] -> 2 Na+ [cytosol] + Chenodeoxycholate [cytosol]
   Genes: SLC10A1
   Evidence: PMID 11076396, 11819755, 17404808, 6384004

1410. Facilitated Diffusion
   Chenodeoxycholate [cytosol] -> Chenodeoxycholate [endoplasmic reticulum]
   Evidence: PMID 15975683 Closed in the default model.

1411. Formation of Sulfochenodeoxycholate
   PAPS + Chenodeoxycholate -> H+ + PAP + sulfochenodeoxycholate  (cytosol)
   Genes: SULT2A1
   Evidence: PMID 19131563, 16949895 Closed in the default model.

1412. Resistance-Nodulation-Cell Division (Rnd) Tcdb:2.A.60.1.14
   HCO3- [cytosol] + S-glutathionyl-2-4-dinitrobenzene [cytosol] + Chenodeoxycholate [extracellular] -> HCO3- [extracellular] + S-glutathionyl-2-4-dinitrobenzene [extracellular] + Chenodeoxycholate [cytosol]
   Genes: SLCO1A2
   Evidence: PMID 11076394, 11076396, 14579113 Closed in the default model.

1413. Resistance-Nodulation-Cell Division (Rnd) Tcdb:2.A.60.1.14
   HCO3- [cytosol] + S-glutathionyl-ethacrynic acid [cytosol] + Chenodeoxycholate [extracellular] -> HCO3- [extracellular] + S-glutathionyl-ethacrynic acid [extracellular] + Chenodeoxycholate [cytosol]
   Genes: SLCO1A2
   Evidence: PMID 11076394, 11076396, 14579113 Closed in the default model.

1414. Resistance-Nodulation-Cell Division (Rnd) Tcdb:2.A.60.1.5
   glutathionyl-leukotriene C4 [cytosol] + HCO3- [cytosol] + 10-HETE [extracellular] -> 10-HETE [cytosol] + glutathionyl-leukotriene C4 [extracellular] + HCO3- [extracellular]
   Genes: SLCO1B1
   Evidence: PMID 11076396, 14579113 Closed in the default model.

1415. Transport of W-Hydroxyl Arachidonic Acid, Active Transport
   10-HETE [cytosol] + ATP [cytosol] + H2O [cytosol] -> ADP [cytosol] + H+ [cytosol] + Pi [cytosol] + 10-HETE [extracellular]
   Evidence: PMID 24653705, 9831619, 5555776, 23104810 Closed in the default model.

1416. Resistance-Nodulation-Cell Division (Rnd) Tcdb:2.A.60.1.5
   HCO3- [cytosol] + S-glutathionyl-2-4-dinitrobenzene [cytosol] + 10-HETE [extracellular] -> 10-HETE [cytosol] + HCO3- [extracellular] + S-glutathionyl-2-4-dinitrobenzene [extracellular]
   Genes: SLCO1B1
   Evidence: PMID 11076396, 14579113 Closed in the default model.

1417. Transport of W-Hydroxyl Arachidonic Acid, Diffusion
   10-HETE [cytosol] <-> 10-HETE [extracellular]

1418. Resistance-Nodulation-Cell Division (Rnd) Tcdb:2.A.60.1.5
   HCO3- [cytosol] + S-glutathionyl-ethacrynic acid [cytosol] + 10-HETE [extracellular] -> 10-HETE [cytosol] + HCO3- [extracellular] + S-glutathionyl-ethacrynic acid [extracellular]
   Genes: SLCO1B1
   Evidence: PMID 11076396, 14579113 Closed in the default model.

1419. Resistance-Nodulation-Cell Division (Rnd) Tcdb:2.A.60.1.2
   GSH [cytosol] + HCO3- [cytosol] + 10-HETE [extracellular] -> 10-HETE [cytosol] + GSH [extracellular] + HCO3- [extracellular]
   Genes: SLCO2A1
   Evidence: PMID 11076394, 11076396, 14579113 Closed in the default model.

1420. Organic Anion Transporter 5 Utilized Transport
   10-HETE [extracellular] -> 10-HETE [cytosol]
   Genes: SLC22A10
   Evidence: PMID 11023036, 12739169, 12856180, 12883891, 1554704, 18021224, 4553030, 793184, 8725559, 8781017 Closed in the default model.

1421. MAR04867
   malate [cytosol] + sulfate [mitochondria] -> malate [mitochondria] + sulfate [cytosol]
   Genes: SLC25A10
   Evidence: PMID 14598172, 10585886, 4424886, 4441366, 5099217, 8329439 Closed in the default model.

1422. MAR04868
   malate [cytosol] + sulfite [mitochondria] -> malate [mitochondria] + sulfite [cytosol]
   Genes: SLC25A10
   Evidence: PMID 14598172, 10585886, 4424886, 4441366, 5099217, 8329439 Closed in the default model.

1423. MAR03951
   Na+ [cytosol] + sulfite [cytosol] <-> Na+ [extracellular] + sulfite [extracellular]

1424. Transport of Methylmalonate, Antiport with Sulphite
   methylmalonate [cytosol] + sulfite [extracellular] -> sulfite [cytosol] + methylmalonate [extracellular]
   Evidence: PMID 18213522 Closed in the default model.

1425. MAR04184, EC 1.8.2.1
   2 ferricytochrome C [mitochondria] + H2O [cytosol] + sulfite [cytosol] -> 2 ferrocytochrome C [mitochondria] + 2 H+ [cytosol] + sulfate [cytosol]
   Genes: SUOX
   Evidence: PMID 17459792

1426. MAR04864
   succinate [cytosol] + sulfite [mitochondria] <-> succinate [mitochondria] + sulfite [cytosol]
   Genes: SLC25A10
   Evidence: PMID 14598172, 10585886, 4424886, 4441366, 5099217, 8329439

1427. MAR04854
   fumarate [cytosol] + succinate [mitochondria] -> fumarate [mitochondria] + succinate [cytosol]
   Genes: SLC25A10
   Evidence: PMID 14598172, 17173541, 18406340, 10585886, 4424886, 4441366, 5099217, 8329439 Closed in the default model.

1428. MAR04862
   Pi [mitochondria] + succinate [cytosol] -> Pi [cytosol] + succinate [mitochondria]
   Genes: SLC25A10
   Evidence: PMID 14598172, 10585886, 4424886, 4441366, 5099217, 8329439 Closed in the default model.

1429. MAR04863
   succinate [cytosol] + sulfate [mitochondria] -> succinate [mitochondria] + sulfate [cytosol]
   Genes: SLC25A10
   Evidence: PMID 14598172, 10585886, 4424886, 4441366, 5099217, 8329439 Closed in the default model.

1430. MAR06987
   succinate [cytosol] <-> succinate [peroxisome]

1431. MAR06522
   malate [cytosol] + thiosulfate [mitochondria] -> malate [mitochondria] + thiosulfate [cytosol]
   Genes: SLC25A10 Closed in the default model.

1432. Transport of L-Malate
   malate [extracellular] <-> malate [cytosol]

1433. MAR06045
   (R)-3-hydroxybutanoate [cytosol] + propanoate [extracellular] -> (R)-3-hydroxybutanoate [extracellular] + propanoate [cytosol]
   Genes: SLC16A8 or SLC16A6 or SLC16A7 or SLC16A3 or SLC16A1 or SLC16A4 or SLC16A5
   Evidence: PMID 12739169 Closed in the default model.

1434. Propionate Transport, Diffusion
   propanoate [extracellular] -> propanoate [cytosol]
   Evidence: PMID 8135845 Closed in the default model.

1435. Pyruvate Transport by Smct1
   Na+ [extracellular] + pyruvate [extracellular] -> Na+ [cytosol] + pyruvate [cytosol]
   Genes: SLC5A8 Closed in the default model.

1436. Acetoacetate Intracellular Transport Unknown Mechanism, EC 2.3.1.16
   acetoacetate [cytosol] -> acetoacetate [peroxisome] Closed in the default model.

1437. MAR06013
   2-hydroxybutyrate [cytosol] + retinoate [extracellular] -> 2-hydroxybutyrate [extracellular] + retinoate [cytosol]
   Genes: SLC16A8 or SLC16A6 or SLC16A7 or SLC16A3 or SLC16A1 or SLC16A4 or SLC16A5
   Evidence: PMID 12739169 Closed in the default model.

1438. MAR05016
   (R)-3-hydroxybutanoate [cytosol] + H+ [cytosol] -> (R)-3-hydroxybutanoate [mitochondria] + H+ [mitochondria]
   Genes: SLC16A1
   Evidence: PMID 12739169, 18305372

1439. MAR05015
   (R)-3-hydroxybutanoate [mitochondria] + H+ [inner mitochondria] -> (R)-3-hydroxybutanoate [cytosol] + H+ [mitochondria]

1440. Transport of L-2-Aminoadipate
   L-2-aminoadipate [extracellular] <-> L-2-aminoadipate [cytosol]

1441. MAR05442
   ATP [cytosol] + GSH [cytosol] + H2O [cytosol] -> ADP [cytosol] + GSH [extracellular] + H+ [cytosol] + Pi [cytosol]
   Genes: ABCC5

1442. MAR06231
   GSH [cytosol] + HCO3- [cytosol] + prostaglandin D2 [extracellular] -> GSH [extracellular] + HCO3- [extracellular] + prostaglandin D2 [cytosol]
   Genes: SLCO2A1
   Evidence: PMID 11076394, 11076396, 14579113 Closed in the default model.

1443. MAR06236
   GSH [cytosol] + HCO3- [cytosol] + prostaglandin F2alpha [extracellular] -> GSH [extracellular] + HCO3- [extracellular] + prostaglandin F2alpha [cytosol]
   Genes: SLCO2A1
   Evidence: PMID 11076394, 11076396, 14579113 Closed in the default model.

1444. MAR04940
   GSH [cytosol] + Pi [mitochondria] -> GSH [mitochondria] + Pi [cytosol]
   Genes: SLC25A10
   Evidence: PMID 15845418, 16600197, 9639574 Closed in the default model.

1445. MAR09014
   GSH [cytosol] -> GSH [peroxisome]

1446. MAR01035
   GSH [cytosol] <-> GSH [endoplasmic reticulum]

1447. Utilized Transport, EC 1.8.1.9
   GSH [cytosol] -> GSH [extracellular]
   Evidence: PMID 15845416 Closed in the default model.

1448. MAR08660
   cholate [extracellular] + 2 Na+ [extracellular] -> cholate [cytosol] + 2 Na+ [cytosol]
   Genes: SLC10A1 or SLC10A2 Closed in the default model.

1449. MAR01666, EC 6.2.1.7
   cholate [mitochondria] -> cholate [cytosol]
   Genes: SLC27A5 or SLC27A2
   Evidence: PMID 12543708

1450. MAR01679
   5beta-cholestane-3alpha,7alpha-diol [cytosol] -> 5beta-cholestane-3alpha,7alpha-diol [mitochondria]
   Evidence: PMID 12543708 Closed in the default model.

1451. MAR01694, EC 2.3.1.176, 2.3.1.16
   3alpha,7alpha-dihydroxy-5beta-cholestanate [cytosol] -> 3alpha,7alpha-dihydroxy-5beta-cholestanate [mitochondria]
   Genes: ACAA1 or HADHB or MYO5B or ACAA2
   Evidence: PMID 12543708 Closed in the default model.

1452. Lipid, Flip-Flop Intracellular Transport, EC 4.1.1.34
   3alpha,7alpha-dihydroxy-5beta-cholestanate [mitochondria] -> 3alpha,7alpha-dihydroxy-5beta-cholestanate [peroxisome]
   Evidence: PMID 12840657 Closed in the default model.

1453. MAR01695
   3alpha,7alpha-dihydroxy-5beta-cholestanate [cytosol] <-> 3alpha,7alpha-dihydroxy-5beta-cholestanate [endoplasmic reticulum]
   Evidence: PMID 12543708

1454. MAR01696
   3alpha,7alpha-dihydroxy-5beta-cholestanate [cytosol] + ATP [cytosol] + H2O [cytosol] -> 3alpha,7alpha-dihydroxy-5beta-cholestanate [peroxisome] + ADP [cytosol] + H+ [cytosol] + Pi [cytosol]
   Genes: ABCD3
   Evidence: PMID 17173541

1455. MAR01701
   25(R)DHCA-CoA [cytosol] <-> 25(R)DHCA-CoA [peroxisome]
   Evidence: PMID 12543708

1456. MAR01702
   25(R)DHCA-CoA [endoplasmic reticulum] + 2 ATP [endoplasmic reticulum] + 2 H2O [endoplasmic reticulum] -> 25(R)DHCA-CoA [peroxisome] + 2 ADP [endoplasmic reticulum] + 2 H+ [endoplasmic reticulum] + 2 Pi [endoplasmic reticulum]
   Evidence: PMID 12543708, 17034878 Closed in the default model.

1457. MAR01717
   chenodeoxycholoyl-CoA [cytosol] <-> chenodeoxycholoyl-CoA [peroxisome]
   Evidence: PMID 10884298, 6469982

1458. MAR01725
   chenodeoxycholoyl-CoA [cytosol] <-> chenodeoxycholoyl-CoA [endoplasmic reticulum]
   Evidence: PMID 10884298, 6469982

1459. MAR01744
   5beta-cholestan-3alpha,7alpha,12alpha,24(S)-tetrol [cytosol] -> 5beta-cholestan-3alpha,7alpha,12alpha,24(S)-tetrol [mitochondria]
   Evidence: PMID 12543708

1460. MAR01745
   5beta-cholestan-3alpha,7alpha,24(S)-triol [cytosol] -> 5beta-cholestan-3alpha,7alpha,24(S)-triol [mitochondria]
   Evidence: PMID 12543708

1461. MAR01752
   tetraHCA [mitochondria] -> tetraHCA [cytosol]
   Evidence: PMID 12543708

1462. MAR01753
   3,7,24THCA [mitochondria] -> 3,7,24THCA [cytosol]
   Evidence: PMID 12543708

1463. MAR01758
   25(R)TetraHCA-CoA [cytosol] -> 25(R)TetraHCA-CoA [peroxisome]
   Evidence: PMID 12543708

1464. MAR01759
   3,7,24THCA-CoA [cytosol] -> 3,7,24THCA-CoA [peroxisome]
   Evidence: PMID 12543708

1465. MAR01764
   27-hydroxycholesterol [cytosol] -> 27-hydroxycholesterol [mitochondria] Closed in the default model.

1466. MAR01772
   5beta-cholestane-3alpha,7alpha,12alpha,26-tetrol [cytosol] -> 5beta-cholestane-3alpha,7alpha,12alpha,26-tetrol [mitochondria]
   Evidence: PMID 12543708 Closed in the default model.

1467. MAR01774
   5beta-cholestane-3alpha,7alpha,26-triol [cytosol] -> 5beta-cholestane-3alpha,7alpha,26-triol [mitochondria]
   Evidence: PMID 12543708 Closed in the default model.

1468. MAR01854
   chenodiol [cytosol] <-> chenodiol [endoplasmic reticulum]
   Evidence: PMID 15975683

1469. MAR01857
   2 ATP [peroxisome] + 2 H2O [peroxisome] + taurocholate [peroxisome] -> 2 ADP [peroxisome] + 2 H+ [peroxisome] + 2 Pi [peroxisome] + taurocholate [extracellular]
   Evidence: PMID 12663868, 14716480, 15209530, 15297262, 1599411, 17416343, 9068608 Closed in the default model.

1470. MAR01855
   Na+ [extracellular] + taurocholate [extracellular] -> Na+ [cytosol] + taurocholate [cytosol]
   Genes: SLC10A1
   Evidence: PMID 6469982 Closed in the default model.

1471. Bile Acid Transport by ABCa8
   ATP [cytosol] + H2O [cytosol] + taurocholate [extracellular] -> ADP [cytosol] + H+ [cytosol] + Pi [cytosol] + taurocholate [cytosol]
   Genes: ABCA8 Closed in the default model.

1472. MAR01861
   2 ATP [peroxisome] + 2 H2O [peroxisome] + taurochenodeoxycholate [peroxisome] -> 2 ADP [peroxisome] + 2 H+ [peroxisome] + 2 Pi [peroxisome] + taurochenodeoxycholate [extracellular]
   Evidence: PMID 15297262, 17416343

1473. Bile Acid Intracellular Transport, EC 4.2.1.17
   taurochenodeoxycholate [extracellular] -> taurochenodeoxycholate [cytosol] Closed in the default model.

1474. MAR04271, EC 1.6.1.1, 1.6.1.2
   NADH [mitochondria] + NADP+ [mitochondria] + H+ [inner mitochondria] -> H+ [mitochondria] + NAD+ [mitochondria] + NADPH [mitochondria]
   Genes: NNT
   Evidence: PMID 10216162, 12223207

1475. MAR00004
   1-acylglycerol-chylomicron pool [extracellular] -> 1-acylglycerol-chylomicron pool [cytosol] Closed in the default model.

1476. MAR00015
   NEFA blood pool in -> 0.0048 (10Z)-heptadecenoic acid + 0.0016 (11Z,14Z)-eicosadienoic acid + 0.0016 (11Z,14Z,17Z)-eicosatrienoic acid + 0.0001 (13Z)-eicosenoic acid + 0.0001 (13Z)-octadecenoic acid + 0.0001 (13Z,16Z)-docosadienoic acid + 0.0001 (4Z,7Z,10Z,13Z,16Z)-DPA + 0.0001 (6Z,9Z)-octadecadienoic acid + 0.0001 (6Z,9Z,12Z,15Z,18Z)-TPA + 0.0001 (6Z,9Z,12Z,15Z,18Z,21Z)-THA + 0.0001 (7Z)-octadecenoic acid + 0.0001 (7Z)-tetradecenoic acid + 0.0001 (9E)-tetradecenoic acid + 0.0001 (9Z,12Z,15Z,18Z)-TTA + 0.0001 (9Z,12Z,15Z,18Z,21Z)-TPA + 0.0001 10,13,16,19-docosatetraenoic acid + 0.0001 10,13,16-docosatriynoic acid + 0.0001 12,15,18,21-tetracosatetraenoic acid + 0.0001 13,16,19-docosatrienoic acid + 0.0001 7-palmitoleic acid + 0.0001 8,11-eicosadienoic acid + 0.0001 9-eicosenoic acid + 0.0001 9-heptadecylenic acid + 0.0017 adrenic acid + 0.0137 arachidonate + 0.0007 behenic acid + 0.0005 cerotic acid + 0.0001 cis-cetoleic acid + 0.0002 cis-erucic acid + 0.0001 cis-gondoic acid + 0.0001 cis-vaccenic acid + 0.0046 DHA + 0.0025 dihomo-gamma-linolenate + 0.0019 DPA + 0.0011 eicosanoate + 0.0001 elaidate + 0.002 EPA + 0.0048 gamma-linolenate + 0.0001 henicosanoic acid + 0.0034 lauric acid + 0.0012 lignocerate + 0.071 linoleate + 0.0005 linolenate + 0.0056 margaric acid + 0.0005 mead acid + 0.0283 myristic acid + 0.0003 nervonic acid + 0.0001 nonadecylic acid + 0.3746 oleate + 0.0001 omega-3-arachidonic acid + 0.2949 palmitate + 0.0686 palmitolate + 0.003 pentadecylic acid + 0.0001 physeteric acid + 0.1031 stearate + 0.0001 stearidonic acid + 0.0002 tricosanoic acid + 0.0001 tridecylic acid + 0.0001 ximenic acid  (extracellular) Closed in the default model.

1477. MAR00240
   (10Z)-heptadecenoic acid [extracellular] -> (10Z)-heptadecenoic acid [cytosol]
   Genes: SLC27A6 or FABP3 or SLC27A1 or CD36 or SLC27A3 or FABP2 or FABP1 or FABP7 or FABP5 or SLC27A4 or FABP6 or FABP4 or FABP12 or FABP9

1478. MAR00243
   (10Z)-heptadecenoic acid [cytosol] + ATP [cytosol] + H2O [cytosol] -> (10Z)-heptadecenoic acid [extracellular] + ADP [cytosol] + H+ [cytosol] + Pi [cytosol]
   Genes: ABCA1 Closed in the default model.

1479. MAR00428
   (11Z,14Z)-eicosadienoic acid [extracellular] -> (11Z,14Z)-eicosadienoic acid [cytosol]
   Genes: SLC27A6 or FABP3 or SLC27A1 or CD36 or SLC27A3 or FABP2 or FABP1 or FABP7 or FABP5 or SLC27A4 or FABP6 or FABP4 or FABP12 or FABP9

1480. MAR00431
   (11Z,14Z)-eicosadienoic acid [cytosol] + ATP [cytosol] + H2O [cytosol] -> (11Z,14Z)-eicosadienoic acid [extracellular] + ADP [cytosol] + H+ [cytosol] + Pi [cytosol]
   Genes: ABCA1 Closed in the default model.

1481. MAR00380
   (11Z,14Z,17Z)-eicosatrienoic acid [extracellular] -> (11Z,14Z,17Z)-eicosatrienoic acid [cytosol]
   Genes: SLC27A6 or FABP3 or SLC27A1 or CD36 or SLC27A3 or FABP2 or FABP1 or FABP7 or FABP5 or SLC27A4 or FABP6 or FABP4 or FABP12 or FABP9

1482. MAR00383
   (11Z,14Z,17Z)-eicosatrienoic acid [cytosol] + ATP [cytosol] + H2O [cytosol] -> (11Z,14Z,17Z)-eicosatrienoic acid [extracellular] + ADP [cytosol] + H+ [cytosol] + Pi [cytosol]
   Genes: ABCA1 Closed in the default model.

1483. MAR00288
   (13Z)-eicosenoic acid [extracellular] -> (13Z)-eicosenoic acid [cytosol]
   Genes: SLC27A6 or FABP3 or SLC27A1 or CD36 or SLC27A3 or FABP2 or FABP1 or FABP7 or FABP5 or SLC27A4 or FABP6 or FABP4 or FABP12 or FABP9

1484. MAR00291
   (13Z)-eicosenoic acid [cytosol] + ATP [cytosol] + H2O [cytosol] -> (13Z)-eicosenoic acid [extracellular] + ADP [cytosol] + H+ [cytosol] + Pi [cytosol]
   Genes: ABCA1 Closed in the default model.

1485. MAR00254
   (13Z)-octadecenoic acid [extracellular] -> (13Z)-octadecenoic acid [cytosol]
   Genes: SLC27A6 or FABP3 or SLC27A1 or CD36 or SLC27A3 or FABP2 or FABP1 or FABP7 or FABP5 or SLC27A4 or FABP6 or FABP4 or FABP12 or FABP9 Closed in the default model.

1486. MAR00257
   (13Z)-octadecenoic acid [cytosol] + ATP [cytosol] + H2O [cytosol] -> (13Z)-octadecenoic acid [extracellular] + ADP [cytosol] + H+ [cytosol] + Pi [cytosol]
   Genes: ABCA1 Closed in the default model.

1487. MAR00432
   (13Z,16Z)-docosadienoic acid [extracellular] -> (13Z,16Z)-docosadienoic acid [cytosol]
   Genes: SLC27A6 or FABP3 or SLC27A1 or CD36 or SLC27A3 or FABP2 or FABP1 or FABP7 or FABP5 or SLC27A4 or FABP6 or FABP4 or FABP12 or FABP9 Closed in the default model.

1488. MAR00435
   (13Z,16Z)-docosadienoic acid [cytosol] + ATP [cytosol] + H2O [cytosol] -> (13Z,16Z)-docosadienoic acid [extracellular] + ADP [cytosol] + H+ [cytosol] + Pi [cytosol]
   Genes: ABCA1

1489. MAR00424
   (4Z,7Z,10Z,13Z,16Z)-DPA [extracellular] -> (4Z,7Z,10Z,13Z,16Z)-DPA [cytosol]
   Genes: SLC27A6 or FABP3 or SLC27A1 or CD36 or SLC27A3 or FABP2 or FABP1 or FABP7 or FABP5 or SLC27A4 or FABP6 or FABP4 or FABP12 or FABP9 Closed in the default model.

1490. MAR00427
   (4Z,7Z,10Z,13Z,16Z)-DPA [cytosol] + ATP [cytosol] + H2O [cytosol] -> (4Z,7Z,10Z,13Z,16Z)-DPA [extracellular] + ADP [cytosol] + H+ [cytosol] + Pi [cytosol]
   Genes: ABCA1 Closed in the default model.

1491. MAR00274
   (6Z,9Z)-octadecadienoic acid [extracellular] -> (6Z,9Z)-octadecadienoic acid [cytosol]
   Genes: SLC27A6 or FABP3 or SLC27A1 or CD36 or SLC27A3 or FABP2 or FABP1 or FABP7 or FABP5 or SLC27A4 or FABP6 or FABP4 or FABP12 or FABP9 Closed in the default model.

1492. MAR00277
   (6Z,9Z)-octadecadienoic acid [cytosol] + ATP [cytosol] + H2O [cytosol] -> (6Z,9Z)-octadecadienoic acid [extracellular] + ADP [cytosol] + H+ [cytosol] + Pi [cytosol]
   Genes: ABCA1 Closed in the default model.

1493. MAR00420
   (6Z,9Z,12Z,15Z,18Z)-TPA [extracellular] -> (6Z,9Z,12Z,15Z,18Z)-TPA [cytosol]
   Genes: SLC27A6 or FABP3 or SLC27A1 or CD36 or SLC27A3 or FABP2 or FABP1 or FABP7 or FABP5 or SLC27A4 or FABP6 or FABP4 or FABP12 or FABP9

1494. MAR00423
   (6Z,9Z,12Z,15Z,18Z)-TPA [cytosol] + ATP [cytosol] + H2O [cytosol] -> (6Z,9Z,12Z,15Z,18Z)-TPA [extracellular] + ADP [cytosol] + H+ [cytosol] + Pi [cytosol]
   Genes: ABCA1 Closed in the default model.

1495. MAR00372
   (6Z,9Z,12Z,15Z,18Z,21Z)-THA [extracellular] -> (6Z,9Z,12Z,15Z,18Z,21Z)-THA [cytosol]
   Genes: SLC27A6 or FABP3 or SLC27A1 or CD36 or SLC27A3 or FABP2 or FABP1 or FABP7 or FABP5 or SLC27A4 or FABP6 or FABP4 or FABP12 or FABP9

1496. MAR00375
   (6Z,9Z,12Z,15Z,18Z,21Z)-THA [cytosol] + ATP [cytosol] + H2O [cytosol] -> (6Z,9Z,12Z,15Z,18Z,21Z)-THA [extracellular] + ADP [cytosol] + H+ [cytosol] + Pi [cytosol]
   Genes: ABCA1 Closed in the default model.

1497. MAR00270
   (7Z)-octadecenoic acid [extracellular] -> (7Z)-octadecenoic acid [cytosol]
   Genes: SLC27A6 or FABP3 or SLC27A1 or CD36 or SLC27A3 or FABP2 or FABP1 or FABP7 or FABP5 or SLC27A4 or FABP6 or FABP4 or FABP12 or FABP9 Closed in the default model.

1498. MAR00273
   (7Z)-octadecenoic acid [cytosol] + ATP [cytosol] + H2O [cytosol] -> (7Z)-octadecenoic acid [extracellular] + ADP [cytosol] + H+ [cytosol] + Pi [cytosol]
   Genes: ABCA1 Closed in the default model.

1499. MAR00203
   (7Z)-tetradecenoic acid [extracellular] -> (7Z)-tetradecenoic acid [cytosol]
   Genes: SLC27A6 or FABP3 or SLC27A1 or CD36 or SLC27A3 or FABP2 or FABP1 or FABP7 or FABP5 or SLC27A4 or FABP6 or FABP4 or FABP12 or FABP9 Closed in the default model.

1500. MAR00207
   (7Z)-tetradecenoic acid [cytosol] + ATP [cytosol] + H2O [cytosol] -> (7Z)-tetradecenoic acid [extracellular] + ADP [cytosol] + H+ [cytosol] + Pi [cytosol]
   Genes: ABCA1 Closed in the default model.

1501. MAR00199
   (9E)-tetradecenoic acid [extracellular] -> (9E)-tetradecenoic acid [cytosol]
   Genes: SLC27A6 or FABP3 or SLC27A1 or CD36 or SLC27A3 or FABP2 or FABP1 or FABP7 or FABP5 or SLC27A4 or FABP6 or FABP4 or FABP12 or FABP9 Closed in the default model.

1502. MAR00202
   (9E)-tetradecenoic acid [cytosol] + ATP [cytosol] + H2O [cytosol] -> (9E)-tetradecenoic acid [extracellular] + ADP [cytosol] + H+ [cytosol] + Pi [cytosol]
   Genes: ABCA1 Closed in the default model.

1503. MAR00416
   (9Z,12Z,15Z,18Z)-TTA [extracellular] -> (9Z,12Z,15Z,18Z)-TTA [cytosol]
   Genes: SLC27A6 or FABP3 or SLC27A1 or CD36 or SLC27A3 or FABP2 or FABP1 or FABP7 or FABP5 or SLC27A4 or FABP6 or FABP4 or FABP12 or FABP9 Closed in the default model.

1504. MAR00419
   (9Z,12Z,15Z,18Z)-TTA [cytosol] + ATP [cytosol] + H2O [cytosol] -> (9Z,12Z,15Z,18Z)-TTA [extracellular] + ADP [cytosol] + H+ [cytosol] + Pi [cytosol]
   Genes: ABCA1 Closed in the default model.

1505. MAR00368
   (9Z,12Z,15Z,18Z,21Z)-TPA [extracellular] -> (9Z,12Z,15Z,18Z,21Z)-TPA [cytosol]
   Genes: SLC27A6 or FABP3 or SLC27A1 or CD36 or SLC27A3 or FABP2 or FABP1 or FABP7 or FABP5 or SLC27A4 or FABP6 or FABP4 or FABP12 or FABP9 Closed in the default model.

1506. MAR00371
   (9Z,12Z,15Z,18Z,21Z)-TPA [cytosol] + ATP [cytosol] + H2O [cytosol] -> (9Z,12Z,15Z,18Z,21Z)-TPA [extracellular] + ADP [cytosol] + H+ [cytosol] + Pi [cytosol]
   Genes: ABCA1 Closed in the default model.

1507. MAR00388
   10,13,16,19-docosatetraenoic acid [extracellular] -> 10,13,16,19-docosatetraenoic acid [cytosol]
   Genes: SLC27A6 or FABP3 or SLC27A1 or CD36 or SLC27A3 or FABP2 or FABP1 or FABP7 or FABP5 or SLC27A4 or FABP6 or FABP4 or FABP12 or FABP9

1508. MAR00391
   10,13,16,19-docosatetraenoic acid [cytosol] + ATP [cytosol] + H2O [cytosol] -> 10,13,16,19-docosatetraenoic acid [extracellular] + ADP [cytosol] + H+ [cytosol] + Pi [cytosol]
   Genes: ABCA1 Closed in the default model.

1509. MAR00436
   10,13,16-docosatriynoic acid [extracellular] -> 10,13,16-docosatriynoic acid [cytosol]
   Genes: SLC27A6 or FABP3 or SLC27A1 or CD36 or SLC27A3 or FABP2 or FABP1 or FABP7 or FABP5 or SLC27A4 or FABP6 or FABP4 or FABP12 or FABP9 Closed in the default model.

1510. MAR00439
   10,13,16-docosatriynoic acid [cytosol] + ATP [cytosol] + H2O [cytosol] -> 10,13,16-docosatriynoic acid [extracellular] + ADP [cytosol] + H+ [cytosol] + Pi [cytosol]
   Genes: ABCA1

1511. MAR00392
   12,15,18,21-tetracosatetraenoic acid [extracellular] -> 12,15,18,21-tetracosatetraenoic acid [cytosol]
   Genes: SLC27A6 or FABP3 or SLC27A1 or CD36 or SLC27A3 or FABP2 or FABP1 or FABP7 or FABP5 or SLC27A4 or FABP6 or FABP4 or FABP12 or FABP9 Closed in the default model.

1512. MAR00395
   12,15,18,21-tetracosatetraenoic acid [cytosol] + ATP [cytosol] + H2O [cytosol] -> 12,15,18,21-tetracosatetraenoic acid [extracellular] + ADP [cytosol] + H+ [cytosol] + Pi [cytosol]
   Genes: ABCA1

1513. MAR00384
   13,16,19-docosatrienoic acid [extracellular] -> 13,16,19-docosatrienoic acid [cytosol]
   Genes: SLC27A6 or FABP3 or SLC27A1 or CD36 or SLC27A3 or FABP2 or FABP1 or FABP7 or FABP5 or SLC27A4 or FABP6 or FABP4 or FABP12 or FABP9 Closed in the default model.

1514. MAR00387
   13,16,19-docosatrienoic acid [cytosol] + ATP [cytosol] + H2O [cytosol] -> 13,16,19-docosatrienoic acid [extracellular] + ADP [cytosol] + H+ [cytosol] + Pi [cytosol]
   Genes: ABCA1

1515. MAR00232
   7-palmitoleic acid [extracellular] -> 7-palmitoleic acid [cytosol]
   Genes: SLC27A6 or FABP3 or SLC27A1 or CD36 or SLC27A3 or FABP2 or FABP1 or FABP7 or FABP5 or SLC27A4 or FABP6 or FABP4 or FABP12 or FABP9 Closed in the default model.

1516. MAR00235
   7-palmitoleic acid [cytosol] + ATP [cytosol] + H2O [cytosol] -> 7-palmitoleic acid [extracellular] + ADP [cytosol] + H+ [cytosol] + Pi [cytosol]
   Genes: ABCA1 Closed in the default model.

1517. MAR00300
   8,11-eicosadienoic acid [extracellular] -> 8,11-eicosadienoic acid [cytosol]
   Genes: SLC27A6 or FABP3 or SLC27A1 or CD36 or SLC27A3 or FABP2 or FABP1 or FABP7 or FABP5 or SLC27A4 or FABP6 or FABP4 or FABP12 or FABP9 Closed in the default model.

1518. MAR00303
   8,11-eicosadienoic acid [cytosol] + ATP [cytosol] + H2O [cytosol] -> 8,11-eicosadienoic acid [extracellular] + ADP [cytosol] + H+ [cytosol] + Pi [cytosol]
   Genes: ABCA1 Closed in the default model.